Vitamin B6 metabolism in an organism or community that the file does not name
Subsystem of gapfilled_cpd15533_c0 (C-CoMP-STC/GEM-mit1002), a genome-scale metabolic model of an organism or community that the file does not name. It holds 8 reactions and 8 genes.
The model file names no subsystems; reactions are grouped by the subsystem or pathway that their identifiers have in BiGG, VMH, KEGG or MetaCyc, so a group may be only a fragment of its pathway.

reaction | equation | compartment | EC | gene rule | PMID
pyridoxine 5'-phosphate synthase | 1-deoxy-D-xylulose5-phosphate + 3-Amino-2-oxopropyl phosphate => 2 H2O + Phosphate + H+ + Pyridoxine phosphate | cytosol | 2.6.99.2 | 771 | -
Pyridoxine 5-phosphate:oxygen oxidoreductase (deaminating) | O2 + Pyridoxine phosphate => Pyridoxal phosphate + H2O2 | cytosol | 1.4.3.5 | 1672 or 2621 | -
D-erythrose 4-phosphate:NAD+ oxidoreductase | H2O + NAD + D-Erythrose4-phosphate => NADH + 2 H+ + 4-Phosphoerythronate | cytosol | 1.2.1.72 | 840 | -
4-phospho-D-erythronate:NAD+ 2-oxidoreductase | NAD + 4-Phosphoerythronate <=> NADH + H+ + 2-Oxo-3-hydroxy-4-phosphobutanoate | cytosol | 1.1.1.290 | 2447 | -
O-Phospho-4-hydroxy-L-threonine:2-oxoglutarate aminotransferase | 2-Oxoglutarate + 4-(Phosphonooxy)-threonine <=> L-Glutamate + 2-Oxo-3-hydroxy-4-phosphobutanoate | cytosol | 2.6.1.52 | 2107 | -
Pyridoxamine-5'-phosphate:oxygen oxidoreductase (deaminating) | H2O + O2 + Pyridoxamine phosphate => NH3 + Pyridoxal phosphate + H2O2 | cytosol | 1.4.3.5 | 1672 or 2621 | -
NAD-dependent threonine 4-phosphate dehydrogenase | NAD + 4-(Phosphonooxy)-threonine <=> NADH + H+ + 2-Amino-3-oxo-4-phosphonooxybutyrate | cytosol | 1.1.1.262 | 762 | -
O-Phospho-4-hydroxy-L-threonine phospho-lyase (adding water) | H2O + 4-(Phosphonooxy)-threonine => Phosphate + 4-Hydroxy-L-threonine | cytosol | 4.2.3.1 | 2980 | -